filtered-Reactions.tbl (DriesClose/Validation-PaRMMoSaHN): allopregnanolone biosynthesis
Organism: an organism or community that the file does not name
13 reactions and 2 genes.

1. 5alpha-pregnane-3,20-dione:NADP+ 5-oxidoreductase, EC 1.3.1.22, 1.3.1.4, 1.3.1.30
   H+ + NADPH + Progesterone -> NADP + 5alpha-Pregnane-3,20-dione  (cytosol)
   Genes: MAHDIM_03265
   KEGG R02208; MetaNetX MNXR107374

2. 3alpha-hydroxy-5alpha-pregnan-20-one:NADP+ 3-oxidoreductase(A-specific), EC 1.1.1.213
   H+ + NADPH + 5alpha-Pregnane-3,20-dione <-> NADP + 3-alpha-OH DHP  (cytosol)
   Genes: MAHDIM_01965
   KEGG R07138, R08957; MetaNetX MNXR110839

3. Androsterone:NAD+ oxidoreductase, EC 1.1.1.213
   NAD + Androsterone <-> H+ + NADH + Androstanedione  (cytosol)
   Genes: MAHDIM_01965
   KEGG R02476; MetaNetX MNXR107533

4. Androsterone:NADP+ oxidoreductase, EC 1.1.1.213
   NADP + Androsterone <-> H+ + NADPH + Androstanedione  (cytosol)
   Genes: MAHDIM_01965
   KEGG R02477; MetaNetX MNXR107534

5. 5alpha-cholestan-3-one:NADP+ delta4-oxidoreductase, EC 1.3.1.22, 1.3.1.4, 1.3.1.30
   H+ + NADPH + Cholestenone -> NADP + 5alpha-Cholestan-3-one  (cytosol)
   Genes: MAHDIM_03265
   KEGG R02610; MetaNetX MNXR107614

6. 4,5alpha-dihydrocortisone:NADP+ delta4-oxidoreductase, EC 1.3.1.22, 1.3.1.4, 1.3.1.30
   H+ + NADPH + Cortisone -> NADP + 4,5alpha-Dihydrocortisone  (cytosol)
   Genes: MAHDIM_03265
   KEGG R02892; MetaNetX MNXR107805

7. 3alpha,7alpha-Dihydroxy-5beta-cholestane:NAD+ oxidoreductase (B-specific), EC 1.1.1.213
   NAD + 5beta-Cholestane-3alpha,7alpha-diol <-> H+ + NADH + 7alpha-Hydroxy-5beta-cholestan-3-one  (cytosol)
   Genes: MAHDIM_01965
   KEGG R04818; MetaNetX MNXR109139

8. 3alpha,7alpha-Dihydroxy-5beta-cholestane:NADP+ oxidoreductase (B-specific), EC 1.1.1.213
   NADP + 5beta-Cholestane-3alpha,7alpha-diol <-> H+ + NADPH + 7alpha-Hydroxy-5beta-cholestan-3-one  (cytosol)
   Genes: MAHDIM_01965
   KEGG R04819; MetaNetX MNXR109140

9. 3alpha,7alpha,12alpha-Trihydroxy-5beta-cholestane:NAD+ oxidoreductase (B-specific), EC 1.1.1.213
   NAD + 3alpha,7alpha,12alpha-Trihydroxycoprostane <-> H+ + NADH + 7alpha,12alpha-Dihydroxy-5beta-cholestan-3-one  (cytosol)
   Genes: MAHDIM_01965
   KEGG R04824; MetaNetX MNXR109142

10. 3alpha,7alpha,12alpha-Trihydroxy-5beta-cholestane:NADP+ oxidoreductase (B-specific), EC 1.1.1.213
   NADP + 3alpha,7alpha,12alpha-Trihydroxycoprostane <-> H+ + NADPH + 7alpha,12alpha-Dihydroxy-5beta-cholestan-3-one  (cytosol)
   Genes: MAHDIM_01965
   KEGG R04825; MetaNetX MNXR109143

11. 5alpha-Dihydrodeoxycorticosterone:NADP+ 5-oxidoreductase, EC 1.3.1.22, 1.3.1.4, 1.3.1.30
   H+ + NADPH + DOC -> NADP + Allopregnane-21-ol-3,20-dione  (cytosol)
   Genes: MAHDIM_03265
   KEGG R08954; MetaNetX MNXR112444

12. 3alpha,21-dihydroxy-5alpha-pregnan-20-one:NADP+ 3-oxidoreductase(A-specific), EC 1.1.1.213
   H+ + NADPH + Allopregnane-21-ol-3,20-dione <-> NADP + 5-alpha-THDOC  (cytosol)
   Genes: MAHDIM_01965
   KEGG R08955; MetaNetX MNXR112445

13. 5alpha-pregnane-3alpha,20alpha-diol:NADP+ oxidoreductase(A-specific), EC 1.1.1.213
   H+ + NADPH + Allopregnan-20alpha-ol-3-one <-> NADP + Allopregnane-3alpha,20alpha-diol  (cytosol)
   Genes: MAHDIM_01965
   KEGG R08960; MetaNetX MNXR112449

Genes: MAHDIM_03265, MAHDIM_01965